De Novo Triacylglycerol Biosynthesis TG(22:0/22:5(4Z,7Z,10Z,13Z,16Z)/22:0) (SMP0019918, PW020793)

Organism: Homo sapiens
Category: Metabolic

Description
A triglyceride (TG, triacylglycerol, TAG, or triacylglyceride) is an ester derived from glycerol and three fatty acids. Triglycerides are the main constituents of body fat in humans and other animals, as well as vegetable fat. They are also present in the blood to enable the bidirectional transference of adipose fat and blood glucose from the liver, and are a major component of human skin oils. (Wikipedia) De novo biosynthesis of triglycerides is also known as the phosphatidic acid pathway, and it is mainly associated with the liver and adipose tissue. All membrane-localized enzymes are coloured dark green in the image. First, dihydroxyacetone phosphate (or glycerone phosphate) from glycolysis is used by the cytosolic enzyme glycerol-3-phosphate dehydrogenase [NAD(+)] to synthesize sn-glycerol 3-phosphate. Second, the mitochondrial outer membrane enzyme glycerol-3-phosphate acyltransferase esterifies an acyl-group to the sn-1 position of sn-glycerol 3-phosphate to form 1-acyl-sn-glycerol 3-phosphate (lysophosphatidic acid or LPA). The next three steps are localized to the endoplasmic reticulum membrane. The enzyme 1-acyl-sn-glycerol-3-phosphate acyltransferase converts LPA into phosphatidic acid (1,2-diacyl-sn-glycerol 3-phosphate) by esterifying an acyl-group to the sn-2 position of the glycerol backbone. Next, magnesium-dependent phosphatidate phosphatase catalyzes the conversion of phosphatidic acid into diacylglycerol. Last, the enzyme diacylglycerol O-acyltransferase synthesizes triacylglycerol from diacylglycerol and a fatty acyl-CoA.

Steps
1. NADH + Dihydroxyacetone phosphate + Hydrogen Ion => NAD + Glycerol 3-phosphate; catalyst: Glycerol-3-phosphate dehydrogenase [NAD(+)], cytoplasmic (GPD1)
2. Docosanoyl-CoA + Glycerol 3-phosphate => Coenzyme A + LPA(22:0/0:0); catalyst: Glycerol-3-phosphate acyltransferase 1, mitochondrial (GPAM)
3. Osbondoyl-CoA + LPA(22:0/0:0) => Coenzyme A + PA(22:0/22:5(4Z,7Z,10Z,13Z,16Z)); catalyst: 1-acyl-sn-glycerol-3-phosphate acyltransferase alpha (AGPAT1)
4. Water + PA(22:0/22:5(4Z,7Z,10Z,13Z,16Z)) => DG(22:0/22:5(4Z,7Z,10Z,13Z,16Z)/0:0) + Phosphate; catalyst: Phosphatidate phosphatase LPIN1 (LPIN1)
5. DG(22:0/22:5(4Z,7Z,10Z,13Z,16Z)/0:0) + Docosanoyl-CoA => Coenzyme A + TG(22:0/22:5(4Z,7Z,10Z,13Z,16Z)/22:0); catalyst: Diacylglycerol O-acyltransferase 1 (DGAT1)

Linked pathways
Glycolysis via Dihydroxyacetone phosphate

Proteins
Glycerol-3-phosphate acyltransferase 1, mitochondrial (GPAM, Q9HCL2); Glycerol-3-phosphate dehydrogenase [NAD(+)], cytoplasmic (GPD1, P21695); 1-acyl-sn-glycerol-3-phosphate acyltransferase alpha (AGPAT1, Q99943); Diacylglycerol O-acyltransferase 1 (DGAT1, O75907); Phosphatidate phosphatase LPIN1 (LPIN1, Q14693)

Metabolites
Coenzyme A; DG(22:0/22:5(4Z,7Z,10Z,13Z,16Z)/0:0); Dihydroxyacetone phosphate; Docosanoyl-CoA; Glycerol 3-phosphate; Hydrogen Ion; LPA(22:0/0:0); NAD; NADH; Osbondoyl-CoA; PA(22:0/22:5(4Z,7Z,10Z,13Z,16Z)); Phosphate; TG(22:0/22:5(4Z,7Z,10Z,13Z,16Z)/22:0); Water

References
PMID 18238778, PMID 21873652, PMID 16214399, PMID 8944226, PMID 24549054, PMID 7772607, PMID 14702039, PMID 17974005